One subsystem of Prevotella_corporis_DSM_18810 (opencobra/cobratoolbox), a genome-scale metabolic model of Prevotella corporis DSM 18810 = JCM 8529: 8 reactions and 8 genes.

1. Acetoacetyl Coenzyme A:Acetate Coa-Transferase, EC 6.2.1.16
   acetoacetate + ATP + CoA → Acetoacetyl-CoA + AMP + Diphosphate  (cytosol)
   Genes: unknown gene and (g.207237.CDS.1021 or g.207237.CDS.1848)

2. 2-Methylisocitrate Dehydratase, EC 4.2.1.99
   (Z)-but-2-ene-1,2,3-tricarboxylate + H2O ⇌ (2S,3R)-3-hydroxybutane-1,2,3-tricarboxylate  (cytosol)
   Genes: g.207237.CDS.2008

3. 3-Oxopropanoate:NADP+ oxidoreductase (decarboxylating, CoA-acetylating)
   CoA + 3-oxopropanoate + NADP+ ⇌ H+ + Malonyl-CoA + NADPH  (cytosol)
   Genes: g.207237.CDS.301

4. Malonyl CoA pyruvate carboxytransferase
   Malonyl-CoA + pyruvate ⇌ Acetyl-CoA + Oxaloacetate  (cytosol)
   Genes: g.207237.CDS.1044

5. S 2 Methyl 3 oxopropanoyl CoA pyruvate carboxyltransferase
   (S)-methylmalonyl-CoA(5-) + pyruvate ⇌ Oxaloacetate + Propanoyl-CoA  (cytosol)
   Genes: g.207237.CDS.1044

6. Phosphate acetyltransferase, EC 2.3.1.222, 2.3.1.8
   phosphate + Propanoyl-CoA → CoA + Propanoyl phosphate  (cytosol)
   Genes: g.207237.CDS.1361

7. Propionate kinase, EC 2.7.2.15
   ADP + Propanoyl phosphate ⇌ ATP + propionate  (cytosol)
   Genes: g.207237.CDS.1028

8. 2-Oxobutanoate formate lyase, EC 2.3.1, 2.3.1.54
   2-Oxobutanoate + CoA → Formate + Propanoyl-CoA  (cytosol)
   Genes: g.207237.CDS.123

Genes: g.207237.CDS.1021, g.207237.CDS.1848, g.207237.CDS.1044, g.207237.CDS.2008, g.207237.CDS.301, g.207237.CDS.123, g.207237.CDS.1028, g.207237.CDS.1361

Subsystem: Propanoate metabolism